# Cardiolipin Biosynthesis CL(i-15:0/17:0/a-17:0/18:0) (SMP0237697)

Organism: Homo sapiens
Category: Metabolite Pathway / Metabolic

## Summary
Cardiolipin (CL) is an important component of the inner mitochondrial membrane where it constitutes about 20% of the total lipid composition. It is essential for the optimal function of numerous enzymes that are involved in mitochondrial energy metabolism (Wikipedia). Cardiolipin biosynthesis occurs mainly in the mitochondria, but there also exists an alternative synthesis route for CDP-diacylglycerol that takes place in the endoplasmic reticulum. This second route may supplement this pathway. All membrane-localized enzymes are coloured dark green in the image. First, dihydroxyacetone phosphate (or glycerone phosphate) from glycolysis is used by the cytosolic enzyme glycerol-3-phosphate dehydrogenase [NAD(+)] to synthesize sn-glycerol 3-phosphate. Second, the mitochondrial outer membrane enzyme glycerol-3-phosphate acyltransferase esterifies an acyl-group to the sn-1 position of sn-glycerol 3-phosphate to form 1-acyl-sn-glycerol 3-phosphate (lysophosphatidic acid or LPA). Third, the enzyme 1-acyl-sn-glycerol-3-phosphate acyltransferase converts LPA into phosphatidic acid (PA or 1,2-diacyl-sn-glycerol 3-phosphate) by esterifying an acyl-group to the sn-2 position of the glycerol backbone. PA is then transferred to the inner mitochondrial membrane to continue cardiolipin synthesis. Fourth, magnesium-dependent phosphatidate cytidylyltransferase catalyzes the conversion of PA into CDP-diacylglycerol. Fifth, CDP-diacylglycerol--glycerol-3-phosphate 3-phosphatidyltransferase synthesizes phosphatidylglycerophosphate (PGP). Sixth, phosphatidylglycerophosphatase and protein-tyrosine phosphatase dephosphorylates PGP to form phosphatidylglycerol (PG). Last, cardiolipin synthase catalyzes the synthesis of cardiolipin by transferring a phosphatidyl group from a second CDP-diacylglycerol to PG. It requires a divalent metal cation cofactor.

## Proteins
Glycerol-3-phosphate dehydrogenase [NAD(+)], cytoplasmic (GPD1, P21695); 1-Acyl-sn-glycerol-3-phosphate acyltransferase epsilon (AGPAT5, Q9NUQ2); Phosphatidate cytidylyltransferase 2 (CDS2, O95674); CDP-diacylglycerol--glycerol-3-phosphate 3-phosphatidyltransferase, mitochondrial (PGS1, Q32NB8); Phosphatidylglycerophosphatase and protein-tyrosine phosphatase 1 (PTPMT1, Q8WUK0); Cardiolipin synthase (CRLS1, Q9UJA2); Glycerol-3-phosphate acyltransferase

## Genes in the diagram
GPAM

## Metabolites
Coenzyme A; Cytidine monophosphate; Cytidine triphosphate; Dihydroxyacetone phosphate; Glycerol 3-phosphate; Heptadecanoyl-CoA; Hydrogen Ion; Isopentadecanoyl-CoA; LysoPA(i-15:0/0:0); NAD; NADH; PG(16:0/16:0); Phosphate; Pyrophosphate; Water

## Reactions among these elements
1. Dihydroxyacetone phosphate + NADH => Glycerol 3-phosphate + NAD; catalysed by Glycerol-3-phosphate dehydrogenase [NAD(+)], cytoplasmic (GPD1)
2. Isopentadecanoyl-CoA + Glycerol 3-phosphate => Coenzyme A + LysoPA(i-15:0/0:0); catalysed by Glycerol-3-phosphate acyltransferase

## References
PMID 16678169, PMID 21173190, PMID 22409430, PMID 16460752, PMID 24549054, PMID 7772607, PMID 14702039, PMID 17974005